One subsystem of modelKMX_SOD (edkerk/pcSecYeastSpecies), a genome-scale metabolic model of an organism or community that the file does not name: 21468 reactions and 269 genes (part 83 of 97).
The model file names no subsystems; reactions are grouped by the subsystem or pathway that their identifiers have in BiGG, VMH, KEGG or MetaCyc, so a group may be only a fragment of its pathway.

17466. diffusion: citrate, H+ [e]<=>[c]
   citrate [cytoplasm] => citrate [extracellular]
   Genes: KLMA_20691

17467. diffusion: citrate, H+ [e]<=>[c]
   citrate [extracellular] => citrate [cytoplasm]
   Genes: KLMA_20691

17468. diffusion: citrate, H+ [e]<=>[c]
   citrate [cytoplasm] => citrate [extracellular]
   Genes: KLMA_60040

17469. diffusion: citrate, H+ [e]<=>[c]
   citrate [extracellular] => citrate [cytoplasm]
   Genes: KLMA_60040

17470. diffusion: citrate, H+ [e]<=>[c]
   citrate [cytoplasm] => citrate [extracellular]
   Genes: KLMA_20459

17471. diffusion: citrate, H+ [e]<=>[c]
   citrate [extracellular] => citrate [cytoplasm]
   Genes: KLMA_20459

17472. diffusion: citrate, H+ [e]<=>[c]
   citrate [cytoplasm] => citrate [extracellular]
   Genes: KLMA_80367

17473. diffusion: citrate, H+ [e]<=>[c]
   citrate [extracellular] => citrate [cytoplasm]
   Genes: KLMA_80367

17474. diffusion: citrate, H+ [e]<=>[c]
   citrate [cytoplasm] => citrate [extracellular]
   Genes: KLMA_50592

17475. diffusion: citrate, H+ [e]<=>[c]
   citrate [extracellular] => citrate [cytoplasm]
   Genes: KLMA_50592

17476. diffusion: citrate, H+ [e]<=>[c]
   citrate [cytoplasm] => citrate [extracellular]
   Genes: KLMA_10712

17477. diffusion: citrate, H+ [e]<=>[c]
   citrate [extracellular] => citrate [cytoplasm]
   Genes: KLMA_10712

17478. diffusion: citrate, H+ [e]<=>[c]
   citrate [cytoplasm] => citrate [extracellular]
   Genes: KLMA_50274

17479. diffusion: citrate, H+ [e]<=>[c]
   citrate [extracellular] => citrate [cytoplasm]
   Genes: KLMA_50274

17480. diffusion: citrate [m]=>[c]
   citrate [mitochondrion] => citrate [cytoplasm]
   Genes: KLMA_30208

17481. symport: 2-oxoglutarate, succinate [e]<=>[c]
   2-oxoglutarate [cytoplasm] + succinate [extracellular] => succinate [cytoplasm] + 2-oxoglutarate [extracellular]
   Genes: KLMA_30093

17482. symport: 2-oxoglutarate, fumarate [e]<=>[c]
   fumarate [cytoplasm] + 2-oxoglutarate [extracellular] => 2-oxoglutarate [cytoplasm] + fumarate [extracellular]
   Genes: KLMA_30093

17483. symport: 2-oxoglutarate, fumarate [e]<=>[c]
   2-oxoglutarate [cytoplasm] + fumarate [extracellular] => fumarate [cytoplasm] + 2-oxoglutarate [extracellular]
   Genes: KLMA_30093

17484. symport: 2-oxoglutarate, fumarate [e]<=>[c]
   fumarate [cytoplasm] + 2-oxoglutarate [extracellular] => 2-oxoglutarate [cytoplasm] + fumarate [extracellular]
   Genes: KLMA_20795

17485. symport: 2-oxoglutarate, fumarate [e]<=>[c]
   2-oxoglutarate [cytoplasm] + fumarate [extracellular] => fumarate [cytoplasm] + 2-oxoglutarate [extracellular]
   Genes: KLMA_20795

17486. symport: 2-oxoglutarate, oxaloacetate [e]<=>[c]
   oxaloacetate [cytoplasm] + 2-oxoglutarate [extracellular] => 2-oxoglutarate [cytoplasm] + oxaloacetate [extracellular]
   Genes: KLMA_30093

17487. symport: 2-oxoglutarate, oxaloacetate [e]<=>[c]
   2-oxoglutarate [cytoplasm] + oxaloacetate [extracellular] => oxaloacetate [cytoplasm] + 2-oxoglutarate [extracellular]
   Genes: KLMA_30093

17488. symport: 2-oxoglutarate, oxaloacetate [e]<=>[c]
   oxaloacetate [cytoplasm] + 2-oxoglutarate [extracellular] => 2-oxoglutarate [cytoplasm] + oxaloacetate [extracellular]
   Genes: KLMA_20795

17489. symport: 2-oxoglutarate, oxaloacetate [e]<=>[c]
   2-oxoglutarate [cytoplasm] + oxaloacetate [extracellular] => oxaloacetate [cytoplasm] + 2-oxoglutarate [extracellular]
   Genes: KLMA_20795

17490. symport: 2-oxoglutarate, succinate [e]<=>[c]
   succinate [cytoplasm] + 2-oxoglutarate [extracellular] => 2-oxoglutarate [cytoplasm] + succinate [extracellular]
   Genes: KLMA_30093

17491. symport: 2-oxoglutarate, succinate [e]<=>[c]
   2-oxoglutarate [cytoplasm] + succinate [extracellular] => succinate [cytoplasm] + 2-oxoglutarate [extracellular]
   Genes: KLMA_20795

17492. symport: 2-oxoglutarate, succinate [e]<=>[c]
   succinate [cytoplasm] + 2-oxoglutarate [extracellular] => 2-oxoglutarate [cytoplasm] + succinate [extracellular]
   Genes: KLMA_20795

17493. antiport: 2-oxoglutarate vs H+ [e]<=>[c]
   2-oxoglutarate [cytoplasm] + H+ [extracellular] => H+ [cytoplasm] + 2-oxoglutarate [extracellular]
   Genes: KLMA_70354

17494. antiport: 2-oxoglutarate vs H+ [e]<=>[c]
   H+ [cytoplasm] + 2-oxoglutarate [extracellular] => 2-oxoglutarate [cytoplasm] + H+ [extracellular]
   Genes: KLMA_70354

17495. antiport: 2-oxoglutarate vs H+ [e]<=>[c]
   2-oxoglutarate [cytoplasm] + H+ [extracellular] => H+ [cytoplasm] + 2-oxoglutarate [extracellular]
   Genes: KLMA_60531

17496. antiport: 2-oxoglutarate vs H+ [e]<=>[c]
   H+ [cytoplasm] + 2-oxoglutarate [extracellular] => 2-oxoglutarate [cytoplasm] + H+ [extracellular]
   Genes: KLMA_60531

17497. antiport: 2-oxoglutarate vs H+ [e]<=>[c]
   2-oxoglutarate [cytoplasm] + H+ [extracellular] => H+ [cytoplasm] + 2-oxoglutarate [extracellular]
   Genes: KLMA_60041

17498. antiport: 2-oxoglutarate vs H+ [e]<=>[c]
   H+ [cytoplasm] + 2-oxoglutarate [extracellular] => 2-oxoglutarate [cytoplasm] + H+ [extracellular]
   Genes: KLMA_60041

17499. antiport: 2-oxoglutarate vs H+ [e]<=>[c]
   2-oxoglutarate [cytoplasm] + H+ [extracellular] => H+ [cytoplasm] + 2-oxoglutarate [extracellular]
   Genes: KLMA_30093

17500. antiport: 2-oxoglutarate vs H+ [e]<=>[c]
   H+ [cytoplasm] + 2-oxoglutarate [extracellular] => 2-oxoglutarate [cytoplasm] + H+ [extracellular]
   Genes: KLMA_30093

17501. antiport: 2-oxoglutarate vs H+ [e]<=>[c]
   2-oxoglutarate [cytoplasm] + H+ [extracellular] => H+ [cytoplasm] + 2-oxoglutarate [extracellular]
   Genes: KLMA_20795

17502. antiport: 2-oxoglutarate vs H+ [e]<=>[c]
   H+ [cytoplasm] + 2-oxoglutarate [extracellular] => 2-oxoglutarate [cytoplasm] + H+ [extracellular]
   Genes: KLMA_20795

17503. antiport: 2-oxoglutarate vs H+ [e]<=>[c]
   2-oxoglutarate [cytoplasm] + H+ [extracellular] => H+ [cytoplasm] + 2-oxoglutarate [extracellular]
   Genes: KLMA_20485

17504. antiport: 2-oxoglutarate vs H+ [e]<=>[c]
   H+ [cytoplasm] + 2-oxoglutarate [extracellular] => 2-oxoglutarate [cytoplasm] + H+ [extracellular]
   Genes: KLMA_20485

17505. antiport: 2-oxoglutarate vs H+ [e]<=>[c]
   2-oxoglutarate [cytoplasm] + H+ [extracellular] => H+ [cytoplasm] + 2-oxoglutarate [extracellular]
   Genes: KLMA_50433

17506. antiport: 2-oxoglutarate vs H+ [e]<=>[c]
   H+ [cytoplasm] + 2-oxoglutarate [extracellular] => 2-oxoglutarate [cytoplasm] + H+ [extracellular]
   Genes: KLMA_50433

17507. antiport: 2-oxoglutarate vs H+ [e]<=>[c]
   2-oxoglutarate [cytoplasm] + H+ [extracellular] => H+ [cytoplasm] + 2-oxoglutarate [extracellular]
   Genes: KLMA_80068

17508. antiport: 2-oxoglutarate vs H+ [e]<=>[c]
   H+ [cytoplasm] + 2-oxoglutarate [extracellular] => 2-oxoglutarate [cytoplasm] + H+ [extracellular]
   Genes: KLMA_80068

17509. diffusion: 2-oxoglutarate [e]<=>[c]
   2-oxoglutarate [cytoplasm] => 2-oxoglutarate [extracellular]
   Genes: KLMA_20691

17510. diffusion: 2-oxoglutarate [e]<=>[c]
   2-oxoglutarate [extracellular] => 2-oxoglutarate [cytoplasm]
   Genes: KLMA_20691

17511. diffusion: 2-oxoglutarate [e]<=>[c]
   2-oxoglutarate [cytoplasm] => 2-oxoglutarate [extracellular]
   Genes: KLMA_60040

17512. diffusion: 2-oxoglutarate [e]<=>[c]
   2-oxoglutarate [extracellular] => 2-oxoglutarate [cytoplasm]
   Genes: KLMA_60040

17513. diffusion: 2-oxoglutarate [e]<=>[c]
   2-oxoglutarate [cytoplasm] => 2-oxoglutarate [extracellular]
   Genes: KLMA_20459

17514. diffusion: 2-oxoglutarate [e]<=>[c]
   2-oxoglutarate [extracellular] => 2-oxoglutarate [cytoplasm]
   Genes: KLMA_20459

17515. diffusion: 2-oxoglutarate [e]<=>[c]
   2-oxoglutarate [cytoplasm] => 2-oxoglutarate [extracellular]
   Genes: KLMA_80367

17516. diffusion: 2-oxoglutarate [e]<=>[c]
   2-oxoglutarate [extracellular] => 2-oxoglutarate [cytoplasm]
   Genes: KLMA_80367

17517. diffusion: 2-oxoglutarate [e]<=>[c]
   2-oxoglutarate [cytoplasm] => 2-oxoglutarate [extracellular]
   Genes: KLMA_50592

17518. diffusion: 2-oxoglutarate [e]<=>[c]
   2-oxoglutarate [extracellular] => 2-oxoglutarate [cytoplasm]
   Genes: KLMA_50592

17519. diffusion: 2-oxoglutarate [e]<=>[c]
   2-oxoglutarate [cytoplasm] => 2-oxoglutarate [extracellular]
   Genes: KLMA_10712

17520. diffusion: 2-oxoglutarate [e]<=>[c]
   2-oxoglutarate [extracellular] => 2-oxoglutarate [cytoplasm]
   Genes: KLMA_10712

17521. diffusion: 2-oxoglutarate [e]<=>[c]
   2-oxoglutarate [cytoplasm] => 2-oxoglutarate [extracellular]
   Genes: KLMA_50274

17522. diffusion: 2-oxoglutarate [e]<=>[c]
   2-oxoglutarate [extracellular] => 2-oxoglutarate [cytoplasm]
   Genes: KLMA_50274

17523. symport: oxaloacetate, succinate [e]<=>[c]
   oxaloacetate [cytoplasm] + succinate [extracellular] => succinate [cytoplasm] + oxaloacetate [extracellular]
   Genes: KLMA_30093

17524. symport: fumarate, oxaloacetate [e]<=>[c]
   fumarate [cytoplasm] + oxaloacetate [extracellular] => oxaloacetate [cytoplasm] + fumarate [extracellular]
   Genes: KLMA_30093

17525. symport: fumarate, oxaloacetate [e]<=>[c]
   oxaloacetate [cytoplasm] + fumarate [extracellular] => fumarate [cytoplasm] + oxaloacetate [extracellular]
   Genes: KLMA_30093

17526. symport: fumarate, oxaloacetate [e]<=>[c]
   fumarate [cytoplasm] + oxaloacetate [extracellular] => oxaloacetate [cytoplasm] + fumarate [extracellular]
   Genes: KLMA_20795

17527. symport: fumarate, oxaloacetate [e]<=>[c]
   oxaloacetate [cytoplasm] + fumarate [extracellular] => fumarate [cytoplasm] + oxaloacetate [extracellular]
   Genes: KLMA_20795

17528. antiport: fumarate vs succinate [c]<=>[m]
   succinate [mitochondrion] + fumarate [cytoplasm] => fumarate [mitochondrion] + succinate [cytoplasm]
   Genes: KLMA_70354

17529. antiport: fumarate vs succinate [c]<=>[m]
   fumarate [mitochondrion] + succinate [cytoplasm] => succinate [mitochondrion] + fumarate [cytoplasm]
   Genes: KLMA_70354

17530. antiport: fumarate vs succinate [c]<=>[m]
   succinate [mitochondrion] + fumarate [cytoplasm] => fumarate [mitochondrion] + succinate [cytoplasm]
   Genes: KLMA_60531

17531. antiport: fumarate vs succinate [c]<=>[m]
   fumarate [mitochondrion] + succinate [cytoplasm] => succinate [mitochondrion] + fumarate [cytoplasm]
   Genes: KLMA_60531

17532. antiport: fumarate vs succinate [c]<=>[m]
   succinate [mitochondrion] + fumarate [cytoplasm] => fumarate [mitochondrion] + succinate [cytoplasm]
   Genes: KLMA_60041

17533. antiport: fumarate vs succinate [c]<=>[m]
   fumarate [mitochondrion] + succinate [cytoplasm] => succinate [mitochondrion] + fumarate [cytoplasm]
   Genes: KLMA_60041

17534. antiport: fumarate vs succinate [c]<=>[m]
   succinate [mitochondrion] + fumarate [cytoplasm] => fumarate [mitochondrion] + succinate [cytoplasm]
   Genes: KLMA_30093

17535. antiport: fumarate vs succinate [c]<=>[m]
   fumarate [mitochondrion] + succinate [cytoplasm] => succinate [mitochondrion] + fumarate [cytoplasm]
   Genes: KLMA_30093

17536. antiport: fumarate vs succinate [c]<=>[m]
   succinate [mitochondrion] + fumarate [cytoplasm] => fumarate [mitochondrion] + succinate [cytoplasm]
   Genes: KLMA_20795

17537. antiport: fumarate vs succinate [c]<=>[m]
   fumarate [mitochondrion] + succinate [cytoplasm] => succinate [mitochondrion] + fumarate [cytoplasm]
   Genes: KLMA_20795

17538. antiport: fumarate vs succinate [c]<=>[m]
   succinate [mitochondrion] + fumarate [cytoplasm] => fumarate [mitochondrion] + succinate [cytoplasm]
   Genes: KLMA_20485

17539. antiport: fumarate vs succinate [c]<=>[m]
   fumarate [mitochondrion] + succinate [cytoplasm] => succinate [mitochondrion] + fumarate [cytoplasm]
   Genes: KLMA_20485

17540. antiport: fumarate vs succinate [c]<=>[m]
   succinate [mitochondrion] + fumarate [cytoplasm] => fumarate [mitochondrion] + succinate [cytoplasm]
   Genes: KLMA_50433

17541. antiport: fumarate vs succinate [c]<=>[m]
   fumarate [mitochondrion] + succinate [cytoplasm] => succinate [mitochondrion] + fumarate [cytoplasm]
   Genes: KLMA_50433

17542. antiport: fumarate vs succinate [e]<=>[c]
   fumarate [cytoplasm] + succinate [extracellular] => succinate [cytoplasm] + fumarate [extracellular]
   Genes: KLMA_70354

17543. antiport: fumarate vs succinate [e]<=>[c]
   succinate [cytoplasm] + fumarate [extracellular] => fumarate [cytoplasm] + succinate [extracellular]
   Genes: KLMA_70354

17544. antiport: fumarate vs succinate [e]<=>[c]
   fumarate [cytoplasm] + succinate [extracellular] => succinate [cytoplasm] + fumarate [extracellular]
   Genes: KLMA_60531

17545. antiport: fumarate vs succinate [e]<=>[c]
   succinate [cytoplasm] + fumarate [extracellular] => fumarate [cytoplasm] + succinate [extracellular]
   Genes: KLMA_60531

17546. antiport: fumarate vs succinate [e]<=>[c]
   fumarate [cytoplasm] + succinate [extracellular] => succinate [cytoplasm] + fumarate [extracellular]
   Genes: KLMA_60041

17547. antiport: fumarate vs succinate [e]<=>[c]
   succinate [cytoplasm] + fumarate [extracellular] => fumarate [cytoplasm] + succinate [extracellular]
   Genes: KLMA_60041

17548. antiport: fumarate vs succinate [e]<=>[c]
   fumarate [cytoplasm] + succinate [extracellular] => succinate [cytoplasm] + fumarate [extracellular]
   Genes: KLMA_30093

17549. antiport: fumarate vs succinate [e]<=>[c]
   succinate [cytoplasm] + fumarate [extracellular] => fumarate [cytoplasm] + succinate [extracellular]
   Genes: KLMA_30093

17550. antiport: fumarate vs succinate [e]<=>[c]
   fumarate [cytoplasm] + succinate [extracellular] => succinate [cytoplasm] + fumarate [extracellular]
   Genes: KLMA_20795

17551. antiport: fumarate vs succinate [e]<=>[c]
   succinate [cytoplasm] + fumarate [extracellular] => fumarate [cytoplasm] + succinate [extracellular]
   Genes: KLMA_20795

17552. antiport: fumarate vs succinate [e]<=>[c]
   fumarate [cytoplasm] + succinate [extracellular] => succinate [cytoplasm] + fumarate [extracellular]
   Genes: KLMA_20485

17553. antiport: fumarate vs succinate [e]<=>[c]
   succinate [cytoplasm] + fumarate [extracellular] => fumarate [cytoplasm] + succinate [extracellular]
   Genes: KLMA_20485

17554. antiport: fumarate vs succinate [e]<=>[c]
   fumarate [cytoplasm] + succinate [extracellular] => succinate [cytoplasm] + fumarate [extracellular]
   Genes: KLMA_50433

17555. antiport: fumarate vs succinate [e]<=>[c]
   succinate [cytoplasm] + fumarate [extracellular] => fumarate [cytoplasm] + succinate [extracellular]
   Genes: KLMA_50433

17556. diffusion: fumarate [e]<=>[c]
   fumarate [cytoplasm] => fumarate [extracellular]
   Genes: KLMA_20691

17557. diffusion: fumarate [e]<=>[c]
   fumarate [extracellular] => fumarate [cytoplasm]
   Genes: KLMA_20691

17558. diffusion: fumarate [e]<=>[c]
   fumarate [cytoplasm] => fumarate [extracellular]
   Genes: KLMA_60040

17559. diffusion: fumarate [e]<=>[c]
   fumarate [extracellular] => fumarate [cytoplasm]
   Genes: KLMA_60040

17560. diffusion: fumarate [e]<=>[c]
   fumarate [cytoplasm] => fumarate [extracellular]
   Genes: KLMA_20459

17561. diffusion: fumarate [e]<=>[c]
   fumarate [extracellular] => fumarate [cytoplasm]
   Genes: KLMA_20459

17562. diffusion: fumarate [e]<=>[c]
   fumarate [cytoplasm] => fumarate [extracellular]
   Genes: KLMA_80367

17563. diffusion: fumarate [e]<=>[c]
   fumarate [extracellular] => fumarate [cytoplasm]
   Genes: KLMA_80367

17564. diffusion: fumarate [e]<=>[c]
   fumarate [cytoplasm] => fumarate [extracellular]
   Genes: KLMA_50592

17565. diffusion: fumarate [e]<=>[c]
   fumarate [extracellular] => fumarate [cytoplasm]
   Genes: KLMA_50592

17566. diffusion: fumarate [e]<=>[c]
   fumarate [cytoplasm] => fumarate [extracellular]
   Genes: KLMA_10712

17567. diffusion: fumarate [e]<=>[c]
   fumarate [extracellular] => fumarate [cytoplasm]
   Genes: KLMA_10712

17568. diffusion: fumarate [e]<=>[c]
   fumarate [cytoplasm] => fumarate [extracellular]
   Genes: KLMA_50274

17569. diffusion: fumarate [e]<=>[c]
   fumarate [extracellular] => fumarate [cytoplasm]
   Genes: KLMA_50274

17570. symport: oxaloacetate, succinate [e]<=>[c]
   oxaloacetate [cytoplasm] + succinate [extracellular] => succinate [cytoplasm] + oxaloacetate [extracellular]
   Genes: KLMA_20795

17571. symport: oxaloacetate, succinate [e]<=>[c]
   succinate [cytoplasm] + oxaloacetate [extracellular] => oxaloacetate [cytoplasm] + succinate [extracellular]
   Genes: KLMA_30093

17572. antiport: H+ vs oxaloacetate [c]<=>[m]
   H+ [cytoplasm] + oxaloacetate [cytoplasm] => H+ [mitochondrion] + oxaloacetate [mitochondrion]
   Genes: KLMA_70354

17573. antiport: H+ vs oxaloacetate [c]<=>[m]
   H+ [mitochondrion] + oxaloacetate [mitochondrion] => H+ [cytoplasm] + oxaloacetate [cytoplasm]
   Genes: KLMA_70354

17574. antiport: H+ vs oxaloacetate [c]<=>[m]
   H+ [cytoplasm] + oxaloacetate [cytoplasm] => H+ [mitochondrion] + oxaloacetate [mitochondrion]
   Genes: KLMA_60531

17575. antiport: H+ vs oxaloacetate [c]<=>[m]
   H+ [mitochondrion] + oxaloacetate [mitochondrion] => H+ [cytoplasm] + oxaloacetate [cytoplasm]
   Genes: KLMA_60531

17576. antiport: H+ vs oxaloacetate [c]<=>[m]
   H+ [cytoplasm] + oxaloacetate [cytoplasm] => H+ [mitochondrion] + oxaloacetate [mitochondrion]
   Genes: KLMA_60041

17577. antiport: H+ vs oxaloacetate [c]<=>[m]
   H+ [mitochondrion] + oxaloacetate [mitochondrion] => H+ [cytoplasm] + oxaloacetate [cytoplasm]
   Genes: KLMA_60041

17578. antiport: H+ vs oxaloacetate [c]<=>[m]
   H+ [cytoplasm] + oxaloacetate [cytoplasm] => H+ [mitochondrion] + oxaloacetate [mitochondrion]
   Genes: KLMA_30093

17579. antiport: H+ vs oxaloacetate [c]<=>[m]
   H+ [mitochondrion] + oxaloacetate [mitochondrion] => H+ [cytoplasm] + oxaloacetate [cytoplasm]
   Genes: KLMA_30093

17580. antiport: H+ vs oxaloacetate [c]<=>[m]
   H+ [cytoplasm] + oxaloacetate [cytoplasm] => H+ [mitochondrion] + oxaloacetate [mitochondrion]
   Genes: KLMA_20795

17581. antiport: H+ vs oxaloacetate [c]<=>[m]
   H+ [mitochondrion] + oxaloacetate [mitochondrion] => H+ [cytoplasm] + oxaloacetate [cytoplasm]
   Genes: KLMA_20795

17582. antiport: H+ vs oxaloacetate [c]<=>[m]
   H+ [cytoplasm] + oxaloacetate [cytoplasm] => H+ [mitochondrion] + oxaloacetate [mitochondrion]
   Genes: KLMA_20485

17583. antiport: H+ vs oxaloacetate [c]<=>[m]
   H+ [mitochondrion] + oxaloacetate [mitochondrion] => H+ [cytoplasm] + oxaloacetate [cytoplasm]
   Genes: KLMA_20485

17584. antiport: H+ vs oxaloacetate [c]<=>[m]
   H+ [cytoplasm] + oxaloacetate [cytoplasm] => H+ [mitochondrion] + oxaloacetate [mitochondrion]
   Genes: KLMA_50433

17585. antiport: H+ vs oxaloacetate [c]<=>[m]
   H+ [mitochondrion] + oxaloacetate [mitochondrion] => H+ [cytoplasm] + oxaloacetate [cytoplasm]
   Genes: KLMA_50433

17586. antiport: H+ vs oxaloacetate [c]<=>[m]
   H+ [cytoplasm] + oxaloacetate [cytoplasm] => H+ [mitochondrion] + oxaloacetate [mitochondrion]
   Genes: KLMA_80068

17587. antiport: H+ vs oxaloacetate [c]<=>[m]
   H+ [mitochondrion] + oxaloacetate [mitochondrion] => H+ [cytoplasm] + oxaloacetate [cytoplasm]
   Genes: KLMA_80068

17588. antiport: H+ vs oxaloacetate [e]<=>[c]
   oxaloacetate [cytoplasm] + H+ [extracellular] => H+ [cytoplasm] + oxaloacetate [extracellular]
   Genes: KLMA_70354

17589. symport: oxaloacetate, succinate [e]<=>[c]
   succinate [cytoplasm] + oxaloacetate [extracellular] => oxaloacetate [cytoplasm] + succinate [extracellular]
   Genes: KLMA_20795

17590. antiport: H+ vs oxaloacetate [e]<=>[c]
   oxaloacetate [cytoplasm] + H+ [extracellular] => H+ [cytoplasm] + oxaloacetate [extracellular]
   Genes: KLMA_60531

17591. antiport: H+ vs oxaloacetate [e]<=>[c]
   H+ [cytoplasm] + oxaloacetate [extracellular] => oxaloacetate [cytoplasm] + H+ [extracellular]
   Genes: KLMA_70354

17592. antiport: H+ vs oxaloacetate [e]<=>[c]
   oxaloacetate [cytoplasm] + H+ [extracellular] => H+ [cytoplasm] + oxaloacetate [extracellular]
   Genes: KLMA_60041

17593. antiport: H+ vs oxaloacetate [e]<=>[c]
   H+ [cytoplasm] + oxaloacetate [extracellular] => oxaloacetate [cytoplasm] + H+ [extracellular]
   Genes: KLMA_60531

17594. antiport: H+ vs oxaloacetate [e]<=>[c]
   oxaloacetate [cytoplasm] + H+ [extracellular] => H+ [cytoplasm] + oxaloacetate [extracellular]
   Genes: KLMA_30093

17595. antiport: H+ vs oxaloacetate [e]<=>[c]
   H+ [cytoplasm] + oxaloacetate [extracellular] => oxaloacetate [cytoplasm] + H+ [extracellular]
   Genes: KLMA_60041

17596. antiport: H+ vs oxaloacetate [e]<=>[c]
   oxaloacetate [cytoplasm] + H+ [extracellular] => H+ [cytoplasm] + oxaloacetate [extracellular]
   Genes: KLMA_20795

17597. antiport: H+ vs oxaloacetate [e]<=>[c]
   H+ [cytoplasm] + oxaloacetate [extracellular] => oxaloacetate [cytoplasm] + H+ [extracellular]
   Genes: KLMA_30093

17598. antiport: H+ vs oxaloacetate [e]<=>[c]
   oxaloacetate [cytoplasm] + H+ [extracellular] => H+ [cytoplasm] + oxaloacetate [extracellular]
   Genes: KLMA_20485

17599. antiport: H+ vs oxaloacetate [e]<=>[c]
   H+ [cytoplasm] + oxaloacetate [extracellular] => oxaloacetate [cytoplasm] + H+ [extracellular]
   Genes: KLMA_20795

17600. antiport: H+ vs oxaloacetate [e]<=>[c]
   oxaloacetate [cytoplasm] + H+ [extracellular] => H+ [cytoplasm] + oxaloacetate [extracellular]
   Genes: KLMA_50433

17601. antiport: H+ vs oxaloacetate [e]<=>[c]
   H+ [cytoplasm] + oxaloacetate [extracellular] => oxaloacetate [cytoplasm] + H+ [extracellular]
   Genes: KLMA_20485

17602. antiport: H+ vs oxaloacetate [e]<=>[c]
   oxaloacetate [cytoplasm] + H+ [extracellular] => H+ [cytoplasm] + oxaloacetate [extracellular]
   Genes: KLMA_80068

17603. antiport: H+ vs oxaloacetate [e]<=>[c]
   H+ [cytoplasm] + oxaloacetate [extracellular] => oxaloacetate [cytoplasm] + H+ [extracellular]
   Genes: KLMA_50433

17604. diffusion: oxaloacetate [e]<=>[c]
   oxaloacetate [cytoplasm] => oxaloacetate [extracellular]
   Genes: KLMA_20691

17605. antiport: H+ vs oxaloacetate [e]<=>[c]
   H+ [cytoplasm] + oxaloacetate [extracellular] => oxaloacetate [cytoplasm] + H+ [extracellular]
   Genes: KLMA_80068

17606. diffusion: oxaloacetate [e]<=>[c]
   oxaloacetate [cytoplasm] => oxaloacetate [extracellular]
   Genes: KLMA_60040

17607. diffusion: oxaloacetate [e]<=>[c]
   oxaloacetate [extracellular] => oxaloacetate [cytoplasm]
   Genes: KLMA_20691

17608. diffusion: oxaloacetate [e]<=>[c]
   oxaloacetate [cytoplasm] => oxaloacetate [extracellular]
   Genes: KLMA_20459

17609. diffusion: oxaloacetate [e]<=>[c]
   oxaloacetate [extracellular] => oxaloacetate [cytoplasm]
   Genes: KLMA_60040

17610. diffusion: oxaloacetate [e]<=>[c]
   oxaloacetate [cytoplasm] => oxaloacetate [extracellular]
   Genes: KLMA_80367

17611. diffusion: oxaloacetate [e]<=>[c]
   oxaloacetate [extracellular] => oxaloacetate [cytoplasm]
   Genes: KLMA_20459

17612. diffusion: oxaloacetate [e]<=>[c]
   oxaloacetate [cytoplasm] => oxaloacetate [extracellular]
   Genes: KLMA_50592

17613. diffusion: oxaloacetate [e]<=>[c]
   oxaloacetate [extracellular] => oxaloacetate [cytoplasm]
   Genes: KLMA_80367

17614. diffusion: oxaloacetate [e]<=>[c]
   oxaloacetate [cytoplasm] => oxaloacetate [extracellular]
   Genes: KLMA_10712

17615. diffusion: oxaloacetate [e]<=>[c]
   oxaloacetate [extracellular] => oxaloacetate [cytoplasm]
   Genes: KLMA_50592

17616. diffusion: oxaloacetate [e]<=>[c]
   oxaloacetate [cytoplasm] => oxaloacetate [extracellular]
   Genes: KLMA_50274

17617. diffusion: oxaloacetate [e]<=>[c]
   oxaloacetate [extracellular] => oxaloacetate [cytoplasm]
   Genes: KLMA_10712

17618. diffusion: oxaloacetate [e]<=>[c]
   oxaloacetate [extracellular] => oxaloacetate [cytoplasm]
   Genes: KLMA_50274

17619. antiport: H+ vs succinate [e]<=>[c]
   H+ [cytoplasm] + succinate [extracellular] => succinate [cytoplasm] + H+ [extracellular]
   Genes: KLMA_80071

17620. antiport: H+ vs succinate [e]<=>[c]
   succinate [cytoplasm] + H+ [extracellular] => H+ [cytoplasm] + succinate [extracellular]
   Genes: KLMA_80071

17621. antiport: H+ vs succinate [e]<=>[c]
   H+ [cytoplasm] + succinate [extracellular] => succinate [cytoplasm] + H+ [extracellular]
   Genes: KLMA_10009

17622. antiport: H+ vs succinate [e]<=>[c]
   succinate [cytoplasm] + H+ [extracellular] => H+ [cytoplasm] + succinate [extracellular]
   Genes: KLMA_10009

17623. antiport: H+ vs succinate [e]<=>[c]
   H+ [cytoplasm] + succinate [extracellular] => succinate [cytoplasm] + H+ [extracellular]
   Genes: KLMA_30001

17624. antiport: H+ vs succinate [e]<=>[c]
   succinate [cytoplasm] + H+ [extracellular] => H+ [cytoplasm] + succinate [extracellular]
   Genes: KLMA_30001

17625. antiport: H+ vs succinate [e]<=>[c]
   H+ [cytoplasm] + succinate [extracellular] => succinate [cytoplasm] + H+ [extracellular]
   Genes: KLMA_50001

17626. antiport: H+ vs succinate [e]<=>[c]
   succinate [cytoplasm] + H+ [extracellular] => H+ [cytoplasm] + succinate [extracellular]
   Genes: KLMA_50001

17627. antiport: H+ vs succinate [e]<=>[c]
   H+ [cytoplasm] + succinate [extracellular] => succinate [cytoplasm] + H+ [extracellular]
   Genes: KLMA_50327

17628. antiport: H+ vs succinate [e]<=>[c]
   succinate [cytoplasm] + H+ [extracellular] => H+ [cytoplasm] + succinate [extracellular]
   Genes: KLMA_50327

17629. antiport: H+ vs succinate [e]<=>[c]
   H+ [cytoplasm] + succinate [extracellular] => succinate [cytoplasm] + H+ [extracellular]
   Genes: KLMA_60558

17630. antiport: H+ vs succinate [e]<=>[c]
   succinate [cytoplasm] + H+ [extracellular] => H+ [cytoplasm] + succinate [extracellular]
   Genes: KLMA_60558

17631. antiport: H+ vs succinate [e]<=>[c]
   H+ [cytoplasm] + succinate [extracellular] => succinate [cytoplasm] + H+ [extracellular]
   Genes: KLMA_70001

17632. antiport: H+ vs succinate [e]<=>[c]
   succinate [cytoplasm] + H+ [extracellular] => H+ [cytoplasm] + succinate [extracellular]
   Genes: KLMA_70001

17633. antiport: H+ vs succinate [e]<=>[c]
   H+ [cytoplasm] + succinate [extracellular] => succinate [cytoplasm] + H+ [extracellular]
   Genes: KLMA_30093

17634. antiport: H+ vs succinate [e]<=>[c]
   succinate [cytoplasm] + H+ [extracellular] => H+ [cytoplasm] + succinate [extracellular]
   Genes: KLMA_30093

17635. antiport: H+ vs succinate [e]<=>[c]
   H+ [cytoplasm] + succinate [extracellular] => succinate [cytoplasm] + H+ [extracellular]
   Genes: KLMA_20795

17636. antiport: H+ vs succinate [e]<=>[c]
   succinate [cytoplasm] + H+ [extracellular] => H+ [cytoplasm] + succinate [extracellular]
   Genes: KLMA_20795

17637. antiport: H+ vs succinate [e]<=>[c]
   H+ [cytoplasm] + succinate [extracellular] => succinate [cytoplasm] + H+ [extracellular]
   Genes: KLMA_50233

17638. antiport: H+ vs succinate [e]<=>[c]
   succinate [cytoplasm] + H+ [extracellular] => H+ [cytoplasm] + succinate [extracellular]
   Genes: KLMA_50233

17639. antiport: H+ vs succinate [e]<=>[c]
   H+ [cytoplasm] + succinate [extracellular] => succinate [cytoplasm] + H+ [extracellular]
   Genes: KLMA_70354

17640. antiport: H+ vs succinate [e]<=>[c]
   succinate [cytoplasm] + H+ [extracellular] => H+ [cytoplasm] + succinate [extracellular]
   Genes: KLMA_70354

17641. antiport: H+ vs succinate [e]<=>[c]
   H+ [cytoplasm] + succinate [extracellular] => succinate [cytoplasm] + H+ [extracellular]
   Genes: KLMA_30276

17642. antiport: H+ vs succinate [e]<=>[c]
   succinate [cytoplasm] + H+ [extracellular] => H+ [cytoplasm] + succinate [extracellular]
   Genes: KLMA_30276

17643. antiport: H+ vs succinate [e]<=>[c]
   H+ [cytoplasm] + succinate [extracellular] => succinate [cytoplasm] + H+ [extracellular]
   Genes: KLMA_50433

17644. antiport: H+ vs succinate [e]<=>[c]
   succinate [cytoplasm] + H+ [extracellular] => H+ [cytoplasm] + succinate [extracellular]
   Genes: KLMA_50433

17645. antiport: H+ vs succinate [e]<=>[c]
   H+ [cytoplasm] + succinate [extracellular] => succinate [cytoplasm] + H+ [extracellular]
   Genes: KLMA_40096

17646. antiport: H+ vs succinate [e]<=>[c]
   succinate [cytoplasm] + H+ [extracellular] => H+ [cytoplasm] + succinate [extracellular]
   Genes: KLMA_40096

17647. antiport: H+ vs succinate [e]<=>[c]
   H+ [cytoplasm] + succinate [extracellular] => succinate [cytoplasm] + H+ [extracellular]
   Genes: KLMA_20544

17648. antiport: H+ vs succinate [e]<=>[c]
   succinate [cytoplasm] + H+ [extracellular] => H+ [cytoplasm] + succinate [extracellular]
   Genes: KLMA_20544

17649. antiport: H+ vs succinate [e]<=>[c]
   H+ [cytoplasm] + succinate [extracellular] => succinate [cytoplasm] + H+ [extracellular]
   Genes: KLMA_20151

17650. antiport: H+ vs succinate [e]<=>[c]
   succinate [cytoplasm] + H+ [extracellular] => H+ [cytoplasm] + succinate [extracellular]
   Genes: KLMA_20151

17651. antiport: H+ vs succinate [e]<=>[c]
   H+ [cytoplasm] + succinate [extracellular] => succinate [cytoplasm] + H+ [extracellular]
   Genes: KLMA_40084

17652. antiport: H+ vs succinate [e]<=>[c]
   succinate [cytoplasm] + H+ [extracellular] => H+ [cytoplasm] + succinate [extracellular]
   Genes: KLMA_40084

17653. antiport: H+ vs succinate [e]<=>[c]
   H+ [cytoplasm] + succinate [extracellular] => succinate [cytoplasm] + H+ [extracellular]
   Genes: KLMA_50139

17654. antiport: H+ vs succinate [e]<=>[c]
   succinate [cytoplasm] + H+ [extracellular] => H+ [cytoplasm] + succinate [extracellular]
   Genes: KLMA_50139

17655. antiport: H+ vs succinate [e]<=>[c]
   H+ [cytoplasm] + succinate [extracellular] => succinate [cytoplasm] + H+ [extracellular]
   Genes: KLMA_80068

17656. antiport: H+ vs succinate [e]<=>[c]
   succinate [cytoplasm] + H+ [extracellular] => H+ [cytoplasm] + succinate [extracellular]
   Genes: KLMA_80068

17657. antiport: H+ vs succinate [e]<=>[c]
   H+ [cytoplasm] + succinate [extracellular] => succinate [cytoplasm] + H+ [extracellular]
   Genes: KLMA_80174

17658. antiport: H+ vs succinate [e]<=>[c]
   succinate [cytoplasm] + H+ [extracellular] => H+ [cytoplasm] + succinate [extracellular]
   Genes: KLMA_80174

17659. antiport: H+ vs succinate [e]<=>[c]
   H+ [cytoplasm] + succinate [extracellular] => succinate [cytoplasm] + H+ [extracellular]
   Genes: KLMA_10519

17660. antiport: H+ vs succinate [e]<=>[c]
   succinate [cytoplasm] + H+ [extracellular] => H+ [cytoplasm] + succinate [extracellular]
   Genes: KLMA_10519

17661. antiport: H+ vs succinate [e]<=>[c]
   H+ [cytoplasm] + succinate [extracellular] => succinate [cytoplasm] + H+ [extracellular]
   Genes: KLMA_10008

17662. antiport: H+ vs succinate [e]<=>[c]
   succinate [cytoplasm] + H+ [extracellular] => H+ [cytoplasm] + succinate [extracellular]
   Genes: KLMA_10008

17663. antiport: H+ vs succinate [e]<=>[c]
   H+ [cytoplasm] + succinate [extracellular] => succinate [cytoplasm] + H+ [extracellular]
   Genes: KLMA_10010

17664. antiport: H+ vs succinate [e]<=>[c]
   succinate [cytoplasm] + H+ [extracellular] => H+ [cytoplasm] + succinate [extracellular]
   Genes: KLMA_10010

17665. antiport: H+ vs succinate [e]<=>[c]
   H+ [cytoplasm] + succinate [extracellular] => succinate [cytoplasm] + H+ [extracellular]
   Genes: KLMA_40087

17666. antiport: H+ vs succinate [e]<=>[c]
   succinate [cytoplasm] + H+ [extracellular] => H+ [cytoplasm] + succinate [extracellular]
   Genes: KLMA_40087

17667. antiport: H+ vs succinate [e]<=>[c]
   H+ [cytoplasm] + succinate [extracellular] => succinate [cytoplasm] + H+ [extracellular]
   Genes: KLMA_10789

17668. antiport: H+ vs succinate [e]<=>[c]
   succinate [cytoplasm] + H+ [extracellular] => H+ [cytoplasm] + succinate [extracellular]
   Genes: KLMA_10789

17669. antiport: H+ vs succinate [e]<=>[c]
   H+ [cytoplasm] + succinate [extracellular] => succinate [cytoplasm] + H+ [extracellular]
   Genes: KLMA_60531

17670. antiport: H+ vs succinate [e]<=>[c]
   succinate [cytoplasm] + H+ [extracellular] => H+ [cytoplasm] + succinate [extracellular]
   Genes: KLMA_60531

17671. antiport: H+ vs succinate [e]<=>[c]
   H+ [cytoplasm] + succinate [extracellular] => succinate [cytoplasm] + H+ [extracellular]
   Genes: KLMA_40627

17672. antiport: H+ vs succinate [e]<=>[c]
   succinate [cytoplasm] + H+ [extracellular] => H+ [cytoplasm] + succinate [extracellular]
   Genes: KLMA_40627

17673. antiport: H+, isocitrate vs succinate [e]<=>[c]
   H+ [cytoplasm] + isocitrate [cytoplasm] + succinate [extracellular] => succinate [cytoplasm] + H+ [extracellular] + isocitrate [extracellular]
   Genes: KLMA_80068

17674. antiport: H+, isocitrate vs succinate [e]<=>[c]
   succinate [cytoplasm] + H+ [extracellular] + isocitrate [extracellular] => H+ [cytoplasm] + isocitrate [cytoplasm] + succinate [extracellular]
   Genes: KLMA_80068

17675. antiport: H+, isocitrate vs phosphoenolpyruvate [e]<=>[c]
   H+ [cytoplasm] + isocitrate [cytoplasm] + phosphoenolpyruvate [extracellular] => phosphoenolpyruvate [cytoplasm] + H+ [extracellular] + isocitrate [extracellular]
   Genes: KLMA_70354

17676. antiport: H+, isocitrate vs phosphoenolpyruvate [e]<=>[c]
   phosphoenolpyruvate [cytoplasm] + H+ [extracellular] + isocitrate [extracellular] => H+ [cytoplasm] + isocitrate [cytoplasm] + phosphoenolpyruvate [extracellular]
   Genes: KLMA_70354

17677. antiport: H+, isocitrate vs phosphoenolpyruvate [e]<=>[c]
   H+ [cytoplasm] + isocitrate [cytoplasm] + phosphoenolpyruvate [extracellular] => phosphoenolpyruvate [cytoplasm] + H+ [extracellular] + isocitrate [extracellular]
   Genes: KLMA_60531

17678. antiport: H+, isocitrate vs phosphoenolpyruvate [e]<=>[c]
   phosphoenolpyruvate [cytoplasm] + H+ [extracellular] + isocitrate [extracellular] => H+ [cytoplasm] + isocitrate [cytoplasm] + phosphoenolpyruvate [extracellular]
   Genes: KLMA_60531

17679. antiport: H+, isocitrate vs phosphoenolpyruvate [e]<=>[c]
   H+ [cytoplasm] + isocitrate [cytoplasm] + phosphoenolpyruvate [extracellular] => phosphoenolpyruvate [cytoplasm] + H+ [extracellular] + isocitrate [extracellular]
   Genes: KLMA_80106

17680. antiport: H+, isocitrate vs phosphoenolpyruvate [e]<=>[c]
   phosphoenolpyruvate [cytoplasm] + H+ [extracellular] + isocitrate [extracellular] => H+ [cytoplasm] + isocitrate [cytoplasm] + phosphoenolpyruvate [extracellular]
   Genes: KLMA_80106

17681. antiport: H+, isocitrate vs phosphoenolpyruvate [e]<=>[c]
   H+ [cytoplasm] + isocitrate [cytoplasm] + phosphoenolpyruvate [extracellular] => phosphoenolpyruvate [cytoplasm] + H+ [extracellular] + isocitrate [extracellular]
   Genes: KLMA_60041

17682. antiport: H+, isocitrate vs phosphoenolpyruvate [e]<=>[c]
   phosphoenolpyruvate [cytoplasm] + H+ [extracellular] + isocitrate [extracellular] => H+ [cytoplasm] + isocitrate [cytoplasm] + phosphoenolpyruvate [extracellular]
   Genes: KLMA_60041

17683. antiport: H+, isocitrate vs phosphoenolpyruvate [e]<=>[c]
   H+ [cytoplasm] + isocitrate [cytoplasm] + phosphoenolpyruvate [extracellular] => phosphoenolpyruvate [cytoplasm] + H+ [extracellular] + isocitrate [extracellular]
   Genes: KLMA_30093

17684. antiport: H+, isocitrate vs phosphoenolpyruvate [e]<=>[c]
   phosphoenolpyruvate [cytoplasm] + H+ [extracellular] + isocitrate [extracellular] => H+ [cytoplasm] + isocitrate [cytoplasm] + phosphoenolpyruvate [extracellular]
   Genes: KLMA_30093

17685. antiport: H+, isocitrate vs phosphoenolpyruvate [e]<=>[c]
   H+ [cytoplasm] + isocitrate [cytoplasm] + phosphoenolpyruvate [extracellular] => phosphoenolpyruvate [cytoplasm] + H+ [extracellular] + isocitrate [extracellular]
   Genes: KLMA_20795

17686. antiport: H+, isocitrate vs phosphoenolpyruvate [e]<=>[c]
   phosphoenolpyruvate [cytoplasm] + H+ [extracellular] + isocitrate [extracellular] => H+ [cytoplasm] + isocitrate [cytoplasm] + phosphoenolpyruvate [extracellular]
   Genes: KLMA_20795

17687. antiport: H+, isocitrate vs phosphoenolpyruvate [e]<=>[c]
   H+ [cytoplasm] + isocitrate [cytoplasm] + phosphoenolpyruvate [extracellular] => phosphoenolpyruvate [cytoplasm] + H+ [extracellular] + isocitrate [extracellular]
   Genes: KLMA_20485

17688. antiport: H+, isocitrate vs phosphoenolpyruvate [e]<=>[c]
   phosphoenolpyruvate [cytoplasm] + H+ [extracellular] + isocitrate [extracellular] => H+ [cytoplasm] + isocitrate [cytoplasm] + phosphoenolpyruvate [extracellular]
   Genes: KLMA_20485

17689. antiport: H+, isocitrate vs phosphoenolpyruvate [e]<=>[c]
   H+ [cytoplasm] + isocitrate [cytoplasm] + phosphoenolpyruvate [extracellular] => phosphoenolpyruvate [cytoplasm] + H+ [extracellular] + isocitrate [extracellular]
   Genes: KLMA_20592

17690. antiport: H+, isocitrate vs phosphoenolpyruvate [e]<=>[c]
   phosphoenolpyruvate [cytoplasm] + H+ [extracellular] + isocitrate [extracellular] => H+ [cytoplasm] + isocitrate [cytoplasm] + phosphoenolpyruvate [extracellular]
   Genes: KLMA_20592

17691. antiport: H+, isocitrate vs phosphoenolpyruvate [e]<=>[c]
   H+ [cytoplasm] + isocitrate [cytoplasm] + phosphoenolpyruvate [extracellular] => phosphoenolpyruvate [cytoplasm] + H+ [extracellular] + isocitrate [extracellular]
   Genes: KLMA_50433

17692. antiport: H+, isocitrate vs phosphoenolpyruvate [e]<=>[c]
   phosphoenolpyruvate [cytoplasm] + H+ [extracellular] + isocitrate [extracellular] => H+ [cytoplasm] + isocitrate [cytoplasm] + phosphoenolpyruvate [extracellular]
   Genes: KLMA_50433

17693. antiport: H+, isocitrate vs succinate [e]<=>[c]
   H+ [cytoplasm] + isocitrate [cytoplasm] + succinate [extracellular] => succinate [cytoplasm] + H+ [extracellular] + isocitrate [extracellular]
   Genes: KLMA_70354

17694. antiport: H+, isocitrate vs succinate [e]<=>[c]
   succinate [cytoplasm] + H+ [extracellular] + isocitrate [extracellular] => H+ [cytoplasm] + isocitrate [cytoplasm] + succinate [extracellular]
   Genes: KLMA_70354

17695. antiport: H+, isocitrate vs succinate [e]<=>[c]
   H+ [cytoplasm] + isocitrate [cytoplasm] + succinate [extracellular] => succinate [cytoplasm] + H+ [extracellular] + isocitrate [extracellular]
   Genes: KLMA_60531

17696. antiport: H+, isocitrate vs succinate [e]<=>[c]
   succinate [cytoplasm] + H+ [extracellular] + isocitrate [extracellular] => H+ [cytoplasm] + isocitrate [cytoplasm] + succinate [extracellular]
   Genes: KLMA_60531

17697. antiport: H+, isocitrate vs succinate [e]<=>[c]
   H+ [cytoplasm] + isocitrate [cytoplasm] + succinate [extracellular] => succinate [cytoplasm] + H+ [extracellular] + isocitrate [extracellular]
   Genes: KLMA_80106

Subsystem: Transport